Gemmata_massiliana (AuReMe/HoloInteract): fatty acid elongation -- saturated
Organism: Gemmata massiliana
3 reactions and 6 genes.

- a 2,3,4-saturated fatty acyl-[acp] + a malonyl-[acp] + H+ -> a 3-oxoacyl-[acp] + CO2 + a soluble [acyl-carrier protein] in the cytosol. 3-oxoacyl-[acyl-carrier-protein] synthase, encoded by (SOIL9_RS07280) or (SOIL9_RS35200) or (SOIL9_RS03865).
- a 3-oxoacyl-[acp] + NADPH + H+ -> a (3R)-3-hydroxyacyl-[acyl-carrier protein] + NADP+ in the cytosol. 3-oxoacyl-ACP reductase FabG, encoded by SOIL9_RS31630.
- a (3R)-3-hydroxyacyl-[acyl-carrier protein] -> a trans-2-enoyl-[acyl-carrier protein] + H2O in the cytosol. beta-hydroxyacyl-ACP dehydratase, encoded by (SOIL9_RS41480) or (SOIL9_RS22545).